Vibrionaceae_NWS_MAG_00017__testmultiplegenomes_RAST_fbamodel_SEED_model (TheMEMOLab/SalmonMicrobialGenomeAtlas_SMGA): Glutathione metabolism
Organism: an organism or community that the file does not name
4 reactions and 9 genes.
The model file names no subsystems; reactions are grouped by the subsystem or pathway that their identifiers have in BiGG, VMH, KEGG or MetaCyc, so a group may be only a fragment of its pathway.

1. L cysteinylglycine dipeptidase, EC 3.4.11.1, 3.4.11.2, 3.4.11.23
   H2O + Cys-Gly ⇌ Glycine + L-Cysteine  (cytosol_0)
   Genes: Vibrionaceae_NWS_MAG_00017__testmultiplegenomes.RAST.CDS.2528 or Vibrionaceae_NWS_MAG_00017__testmultiplegenomes.RAST.CDS.3023 or (Vibrionaceae_NWS_MAG_00017__testmultiplegenomes.RAST.CDS.1559 or Vibrionaceae_NWS_MAG_00017__testmultiplegenomes.RAST.CDS.1558) or (Vibrionaceae_NWS_MAG_00017__testmultiplegenomes.RAST.CDS.1149 or Vibrionaceae_NWS_MAG_00017__testmultiplegenomes.RAST.CDS.1150)

2. gamma-L-Glutamyl-L-cysteine:glycine ligase (ADP-forming), EC 6.3.2.3
   ATP + Glycine + gamma-Glutamylcysteine → ADP + Phosphate + GSH + H+  (cytosol_0)
   Genes: Vibrionaceae_NWS_MAG_00017__testmultiplegenomes.RAST.CDS.945 or Vibrionaceae_NWS_MAG_00017__testmultiplegenomes.RAST.CDS.2442

3. glutathione:NADP+ oxidoreductase, EC 1.6.4.2, 1.8.1.7
   NADP + 2 GSH ⇌ NADPH + H+ + Oxidized glutathione  (cytosol_0)
   Genes: Vibrionaceae_NWS_MAG_00017__testmultiplegenomes.RAST.CDS.2538

4. glutathione gamma glutamylaminopeptidase, EC 2.3.2.2, 3.4.19.13
   Cys-Gly + L-Glutamate → H2O + GSH  (cytosol_0)
   Genes: unknown gene

Genes: Vibrionaceae_NWS_MAG_00017__testmultiplegenomes.RAST.CDS.945, Vibrionaceae_NWS_MAG_00017__testmultiplegenomes.RAST.CDS.2442, Vibrionaceae_NWS_MAG_00017__testmultiplegenomes.RAST.CDS.2528, Vibrionaceae_NWS_MAG_00017__testmultiplegenomes.RAST.CDS.3023, Vibrionaceae_NWS_MAG_00017__testmultiplegenomes.RAST.CDS.1559, Vibrionaceae_NWS_MAG_00017__testmultiplegenomes.RAST.CDS.1558, Vibrionaceae_NWS_MAG_00017__testmultiplegenomes.RAST.CDS.1149, Vibrionaceae_NWS_MAG_00017__testmultiplegenomes.RAST.CDS.1150, Vibrionaceae_NWS_MAG_00017__testmultiplegenomes.RAST.CDS.2538